One subsystem of iJSPcarbinolicus (Fxe/biomodels), a genome-scale metabolic model of an organism or community that the file does not name: 6 reactions and 5 genes.
The model file names no subsystems; reactions are grouped by the subsystem or pathway that their identifiers have in BiGG, VMH, KEGG or MetaCyc, so a group may be only a fragment of its pathway.

1. alanine racemase, EC 5.1.1.1
   ala-L <=> ala-D
   Genes: Pcar_2234

2. D-alanine-D-alanine ligase (reversible)
   2 ala-D + ATP C10H12N5O13P3 <=> ADP C10H12N5O10P2 + D-Alanyl-D-alanine + H+ + Phosphate
   Genes: Pcar_2199

3. L-alanine transaminase, EC 2.6.1.2
   2-Oxoglutarate + ala-L <=> glu-L + Pyruvate
   Genes: Pcar_0011

4. asparagine synthase (glutamine-hydrolysing), EC 6.3.5.4
   asp-L + ATP C10H12N5O13P3 + gln-L + H2O => AMP C10H12N5O7P + asn-L + glu-L + H+ + Diphosphate

5. L-aspartate oxidase, EC 1.4.3.16, 1.4.3.2
   asp-L + NAD+ => 2 H+ + Iminoaspartate + NADH
   Genes: Pcar_1322

6. L-aspartase, EC 4.3.1.1
   asp-L => Fumarate + Ammonium
   Genes: Pcar_1630

Genes: Pcar_2199, Pcar_2234, Pcar_0011, Pcar_1322, Pcar_1630

Subsystem: Alanine and Aspartate Metabolism